Glutathione metabolism in Streptococcus pneumoniae GA47281
Subsystem of AGORA2 Streptococcus pneumoniae GA47281, a genome-scale metabolic model of Streptococcus pneumoniae GA47281, version 2.01. It holds 5 reactions and 3 genes.

1. Alanyl Aminopeptidase (Cys-Gly), EC 3.4.11.1, 3.4.11.2, 3.4.11.23, 3.4.13.-, 3.4.13.18
   L-cysteinylglycine + H2O → L-cysteine + Glycine  (cytosol)
   Genes: SPAR90_RS08465 or SPAR90_RS04360

2. Gamma-Glutamylcysteine Synthetase, EC 6.3.2.2
   ATP + L-cysteine + L-glutamate → ADP + gamma-L-Glutamyl-L-cysteine + H+ + phosphate  (cytosol)

3. Glutathione Synthetase, EC 6.3.2.3
   ATP + gamma-L-Glutamyl-L-cysteine + Glycine → ADP + Reduced glutathione + H+ + phosphate  (cytosol)

4. glutathione disulfide reductase, EC 1.8.1.7
   2 Reduced glutathione + NADP+ ⇌ Oxidized glutathione + H+ + NADPH  (cytosol)
   Genes: SPAR90_RS09990

5. Gamma-glutamyltransferase, EC 2.3.2.2
   L-cysteinylglycine + L-glutamate → Reduced glutathione + H2O  (cytosol)

Genes: SPAR90_RS08465, SPAR90_RS04360, SPAR90_RS09990